Rubisco shunt in an organism or community that the file does not name
Subsystem of Core_model_1_0_0_alpha (Subasree514/Flux_Simulations), a genome-scale metabolic model of an organism or community that the file does not name. It holds 14 reactions.

reaction | equation | compartment | EC | gene rule | PMID
3PGAREARR-RXN:Phosphoglycerate mutase | 3-Phosphoglycerate <-> 2-PG | cytoplasm | 5.4.2.1 | - | -
2PGADEHYDRAT-RXN:Phosphopyruvate hydratase | 2-PG <-> H2O + PHOSPHO-ENOL-PYRUVATE | cytoplasm | 4.2.1.11 | - | -
PEPDEPHOS-RXN:Pyruvate kinase | H+ + PHOSPHO-ENOL-PYRUVATE + ADP -> ATP + Pyruvate | cytoplasm | 2.7.1.40 | - | -
RIBULP3EPIM-RXN:ribulose phosphate 3-epimerase | RIBULOSE-5P <-> XYLULOSE-5-PHOSPHATE | cytoplasm | 5.1.3.1 | - | -
1TRANSKETO-RXN:Transketolase | Glyceraldehyde3-phosphate + D-SEDOHEPTULOSE-7-P <-> XYLULOSE-5-PHOSPHATE + RIBOSE_5P | plastid | 2.2.1.1 | - | -
RIB5PISOM-RXN:Ribose 5-phosphate epimerase | RIBOSE_5P <-> RIBULOSE-5P | plastid | 5.3.1.6 | - | -
PHOSPHORIBULOKINASE-RXN:Phosphoribulokinase | RIBULOSE-5P + ATP -> D-RIBULOSE-15-P2 + ADP + H+ | plastid | 2.7.1.19 | - | -
RIBULOSE-BISPHOSPHATE-CARBOXYLASE-RXN:Ribulose-bisphosphate carboxylase | CARBON-DIOXIDE + D-RIBULOSE-15-P2 + H2O -> 2 H+ + 2 3-Phosphoglycerate | plastid | 4.1.1.39 | - | -
3PGAREARR-RXN:Phosphoglycerate mutase | 3-Phosphoglycerate <-> 2-PG | plastid | 5.4.2.1 | - | -
2PGADEHYDRAT-RXN:Phosphopyruvate hydratase | 2-PG <-> H2O + PHOSPHO-ENOL-PYRUVATE | plastid | 4.2.1.11 | - | -
PEPDEPHOS-RXN:Pyruvate kinase | PHOSPHO-ENOL-PYRUVATE + H+ + ADP -> Pyruvate + ATP | plastid | 2.7.1.40 | - | -
RIBULP3EPIM-RXN:ribulose phosphate 3-epimerase | RIBULOSE-5P <-> XYLULOSE-5-PHOSPHATE | plastid | 5.1.3.1 | - | -
2TRANSKETO-RXN:Transketolase | XYLULOSE-5-PHOSPHATE + ERYTHROSE-4P <-> FRUCTOSE-6P + Glyceraldehyde3-phosphate | plastid | 2.2.1.1 | - | -
TRANSALDOL-RXN:Transaldolase | Glyceraldehyde3-phosphate + D-SEDOHEPTULOSE-7-P <-> ERYTHROSE-4P + FRUCTOSE-6P | plastid | 2.2.1.2 | - | -